A KEGG organism pathway
Organism: Gymnogyps californianus (California condor) (Eukaryotes > Animals > Birds > Accipitriformes) (part 2 of 2)
The steps and any description are KEGG's general ones. This genome's genes are matched to them by orthology.

Reaction sequence 2
25. Butanoyl-CoA <=> Crotonoyl-CoA. Butanoyl-CoA + FAD <=> FADH2 + Crotonoyl-CoA (R01175, EC 1.3.3.6, 1.3.8.1, 1.3.8.7). Catalysed by acyl-CoA oxidase: ACOX3, ACOX1; butyryl-CoA dehydrogenase: ACADS; acyl-CoA dehydrogenase: ACADM, 127027978; short-chain 2-methylacyl-CoA dehydrogenase: ACADSB.
26. Crotonoyl-CoA <=> (S)-3-Hydroxybutanoyl-CoA. (S)-3-Hydroxybutanoyl-CoA <=> Crotonoyl-CoA + H2O (R03026, EC 4.2.1.17). Catalysed by enoyl-CoA hydratase: ECHS1; enoyl-CoA hydratase / 3-hydroxyacyl-CoA dehydrogenase / 3,2-trans-enoyl-CoA isomerase: EHHADH; enoyl-CoA hydratase / long-chain 3-hydroxyacyl-CoA dehydrogenase: HADHA.
27. (S)-3-Hydroxybutanoyl-CoA <=> Acetoacetyl-CoA. (S)-3-Hydroxybutanoyl-CoA + NAD+ <=> Acetoacetyl-CoA + NADH + H+ (R01975, EC 1.1.1.35). Catalysed by 3-hydroxyacyl-CoA dehydrogenase: HADH; enoyl-CoA hydratase / 3-hydroxyacyl-CoA dehydrogenase / 3,2-trans-enoyl-CoA isomerase: EHHADH.
28. Acetoacetyl-CoA <=> Acetyl-CoA. 2 Acetyl-CoA <=> CoA + Acetoacetyl-CoA (R00238, EC 2.3.1.16, 2.3.1.9). Catalysed by acetyl-CoA C-acetyltransferase: ACAT2, ACAT1; acetyl-CoA acyltransferase 2: ACAA2; acetyl-CoA acyltransferase: HADHB; acetyl-CoA acyltransferase 1: ACAA1.

Reaction sequence 3
1. Acyl-CoA + Acetyl-CoA => 3-Oxoacyl-CoA. Acyl-CoA + Acetyl-CoA <=> CoA + 3-Oxoacyl-CoA (R00391, EC 2.3.1.16). Catalysed by acetyl-CoA acyltransferase 2: ACAA2; acetyl-CoA acyltransferase: HADHB.
2. 3-Oxoacyl-CoA => (3S)-3-Hydroxyacyl-CoA. (3S)-3-Hydroxyacyl-CoA + NAD+ <=> 3-Oxoacyl-CoA + NADH + H+ (R01778, EC 1.1.1.211, 1.1.1.35). Catalysed by 3-hydroxyacyl-CoA dehydrogenase: HADH; enoyl-CoA hydratase / long-chain 3-hydroxyacyl-CoA dehydrogenase: HADHA.
3. (3S)-3-Hydroxyacyl-CoA => trans-2,3-Dehydroacyl-CoA. (3S)-3-Hydroxyacyl-CoA <=> trans-2,3-Dehydroacyl-CoA + H2O (R02685, EC 4.2.1.17). Catalysed by enoyl-CoA hydratase: ECHS1; enoyl-CoA hydratase / long-chain 3-hydroxyacyl-CoA dehydrogenase: HADHA.
4. trans-2,3-Dehydroacyl-CoA => Acyl-CoA. Acyl-CoA + NADP+ <=> trans-2,3-Dehydroacyl-CoA + NADPH + H+ (R07162, EC 1.3.1.38). Catalysed by mitochondrial enoyl-[acyl-carrier protein] reductase / trans-2-enoyl-CoA reductase: MECR.
5. From the substrate of step 1: Butanoyl-CoA + Acetyl-CoA <=> 3-Oxohexanoyl-CoA. Reaction R01177 (ACAT2, ACAT1, ACAA2, HADHB, ACAA1), as in step 24 of reaction sequence 2.
6. 3-Oxohexanoyl-CoA <=> (S)-Hydroxyhexanoyl-CoA. Reaction R04748 (HADH, EHHADH, HADHA), as in step 23 of reaction sequence 2.
7. (S)-Hydroxyhexanoyl-CoA <=> trans-Hex-2-enoyl-CoA. Reaction R04749 (ECHS1, EHHADH, HADHA), as in step 22 of reaction sequence 2.
8. trans-Hex-2-enoyl-CoA => Hexanoyl-CoA. trans-Hex-2-enoyl-CoA + NADPH + H+ <=> Hexanoyl-CoA + NADP+ (R06985, EC 1.3.1.38). Catalysed by mitochondrial enoyl-[acyl-carrier protein] reductase / trans-2-enoyl-CoA reductase: MECR.
9. Hexanoyl-CoA + Acetyl-CoA <=> 3-Oxooctanoyl-CoA. Reaction R04747 (ACAA2, HADHB, ACAA1), as in step 20 of reaction sequence 2.
10. 3-Oxooctanoyl-CoA <=> (S)-3-Hydroxyoctanoyl-CoA. Reaction R04745 (HADH, EHHADH, HADHA), as in step 19 of reaction sequence 2.
11. (S)-3-Hydroxyoctanoyl-CoA <=> trans-Oct-2-enoyl-CoA. Reaction R04746 (ECHS1, EHHADH, HADHA), as in step 18 of reaction sequence 2.
12. trans-Oct-2-enoyl-CoA => Octanoyl-CoA. Octanoyl-CoA + NADP+ <=> trans-Oct-2-enoyl-CoA + NADPH + H+ (R03776, EC 1.3.1.38). Catalysed by mitochondrial enoyl-[acyl-carrier protein] reductase / trans-2-enoyl-CoA reductase: MECR.
13. Octanoyl-CoA + Acetyl-CoA <=> 3-Oxodecanoyl-CoA. Reaction R03778 (ACAA2, HADHB, ACAA1), as in step 16 of reaction sequence 2.
14. 3-Oxodecanoyl-CoA <=> (S)-Hydroxydecanoyl-CoA. Reaction R04743 (HADH, EHHADH, HADHA), as in step 15 of reaction sequence 2.
15. (S)-Hydroxydecanoyl-CoA <=> trans-Dec-2-enoyl-CoA. Reaction R04744 (ECHS1, EHHADH, HADHA), as in step 14 of reaction sequence 2.
16. trans-Dec-2-enoyl-CoA => Decanoyl-CoA. Decanoyl-CoA + NADP+ <=> trans-Dec-2-enoyl-CoA + NADPH + H+ (R04753, EC 1.3.1.38). Catalysed by mitochondrial enoyl-[acyl-carrier protein] reductase / trans-2-enoyl-CoA reductase: MECR.
17. Decanoyl-CoA + Acetyl-CoA <=> 3-Oxododecanoyl-CoA. Reaction R04742 (ACAA2, HADHB, ACAA1), as in step 12 of reaction sequence 2.
18. 3-Oxododecanoyl-CoA <=> (S)-3-Hydroxydodecanoyl-CoA. Reaction R04741 (HADH, EHHADH, HADHA), as in step 11 of reaction sequence 2.
19. (S)-3-Hydroxydodecanoyl-CoA <=> 2-trans-Dodecenoyl-CoA. Reaction R04170 (ECHS1, EHHADH, HADHA), as in step 10 of reaction sequence 2.
20. 2-trans-Dodecenoyl-CoA => Lauroyl-CoA. Lauroyl-CoA + NADP+ <=> 2-trans-Dodecenoyl-CoA + NADPH + H+ (R03856, EC 1.3.1.38). Catalysed by mitochondrial enoyl-[acyl-carrier protein] reductase / trans-2-enoyl-CoA reductase: MECR.
21. Lauroyl-CoA + Acetyl-CoA <=> 3-Oxotetradecanoyl-CoA. Reaction R03858 (ACAA2, HADHB, ACAA1), as in step 8 of reaction sequence 2.
22. 3-Oxotetradecanoyl-CoA <=> (S)-3-Hydroxytetradecanoyl-CoA. Reaction R04739 (HADH, EHHADH, HADHA), as in step 7 of reaction sequence 2.
23. (S)-3-Hydroxytetradecanoyl-CoA <=> trans-Tetradec-2-enoyl-CoA. Reaction R04740 (ECHS1, EHHADH, HADHA), as in step 6 of reaction sequence 2.
24. trans-Tetradec-2-enoyl-CoA => Tetradecanoyl-CoA. Tetradecanoyl-CoA + NADP+ <=> trans-Tetradec-2-enoyl-CoA + NADPH + H+ (R03989, EC 1.3.1.38). Catalysed by mitochondrial enoyl-[acyl-carrier protein] reductase / trans-2-enoyl-CoA reductase: MECR.
25. Tetradecanoyl-CoA + Acetyl-CoA <=> 3-Oxopalmitoyl-CoA. Reaction R03991 (ACAA2, HADHB, ACAA1), as in step 4 of reaction sequence 2.
26. 3-Oxopalmitoyl-CoA <=> (S)-3-Hydroxyhexadecanoyl-CoA. Reaction R04737 (HADH, EHHADH, HADHA), as in step 3 of reaction sequence 2.
27. (S)-3-Hydroxyhexadecanoyl-CoA <=> trans-Hexadec-2-enoyl-CoA. Reaction R04738 (ECHS1, EHHADH, HADHA), as in step 2 of reaction sequence 2.
28. trans-Hexadec-2-enoyl-CoA => Palmitoyl-CoA. Palmitoyl-CoA + NADP+ <=> trans-Hexadec-2-enoyl-CoA + NADPH + H+ (R01278, EC 1.3.1.38). Catalysed by mitochondrial enoyl-[acyl-carrier protein] reductase / trans-2-enoyl-CoA reductase: MECR.

Reaction sequence 4
1. (6Z,9Z,12Z,15Z,18Z,21Z)-Tetracosahexaenoyl-CoA => (2E,6Z,9Z,12Z,15Z,18Z,21Z)-Tetracosaheptaenoyl-CoA. (6Z,9Z,12Z,15Z,18Z,21Z)-Tetracosahexaenoyl-CoA + Oxygen <=> (2E,6Z,9Z,12Z,15Z,18Z,21Z)-Tetracosaheptaenoyl-CoA + Hydrogen peroxide (R07934, EC 1.3.3.6). Catalysed by acyl-CoA oxidase: ACOX3, ACOX1.
2. (2E,6Z,9Z,12Z,15Z,18Z,21Z)-Tetracosaheptaenoyl-CoA => (3R,6Z,9Z,12Z,15Z,18Z,21Z)-3-Hydroxytetracosahexaenoyl-CoA. (3R,6Z,9Z,12Z,15Z,18Z,21Z)-3-Hydroxytetracosahexaenoyl-CoA <=> (2E,6Z,9Z,12Z,15Z,18Z,21Z)-Tetracosaheptaenoyl-CoA + H2O (R07935, EC 4.2.1.119). Catalysed by (3R)-3-hydroxyacyl-CoA dehydrogenase / 3a,7a,12a-trihydroxy-5b-cholest-24-enoyl-CoA hydratase / enoyl-CoA hydratase 2: HSD17B4 (127027587).
3. (3R,6Z,9Z,12Z,15Z,18Z,21Z)-3-Hydroxytetracosahexaenoyl-CoA => (6Z,9Z,12Z,15Z,18Z,21Z)-3-Oxotetracosahexaenoyl-CoA. (3R,6Z,9Z,12Z,15Z,18Z,21Z)-3-Hydroxytetracosahexaenoyl-CoA + NAD+ <=> (6Z,9Z,12Z,15Z,18Z,21Z)-3-Oxotetracosahexaenoyl-CoA + NADH + H+ (R07936, EC 1.1.1.-). Catalysed by (3R)-3-hydroxyacyl-CoA dehydrogenase / 3a,7a,12a-trihydroxy-5b-cholest-24-enoyl-CoA hydratase / enoyl-CoA hydratase 2: HSD17B4.
4. (6Z,9Z,12Z,15Z,18Z,21Z)-3-Oxotetracosahexaenoyl-CoA => (4Z,7Z,10Z,13Z,16Z,19Z)-Docosahexaenoyl-CoA. (4Z,7Z,10Z,13Z,16Z,19Z)-Docosahexaenoyl-CoA + Acetyl-CoA <=> CoA + (6Z,9Z,12Z,15Z,18Z,21Z)-3-Oxotetracosahexaenoyl-CoA (R07937, EC 2.3.1.16, 2.3.1.176). Catalysed by acetyl-CoA acyltransferase 1: ACAA1; sterol carrier protein 2: SCP2 (127019220).
5. New starting compound: (6Z,9Z,12Z,15Z,18Z)-Tetracosapentaenoyl-CoA => (2E,6Z,9Z,12Z,15Z,18Z)-Tetracosahexaenoyl-CoA. (6Z,9Z,12Z,15Z,18Z)-Tetracosapentaenoyl-CoA + Oxygen <=> (2E,6Z,9Z,12Z,15Z,18Z)-Tetracosahexaenoyl-CoA + Hydrogen peroxide (R07950, EC 1.3.3.6). Catalysed by acyl-CoA oxidase: ACOX3, ACOX1.
6. (2E,6Z,9Z,12Z,15Z,18Z)-Tetracosahexaenoyl-CoA => (3R,6Z,9Z,12Z,15Z,18Z)-3-Hydroxytetracosapentaenoyl-CoA. (3R,6Z,9Z,12Z,15Z,18Z)-3-Hydroxytetracosapentaenoyl-CoA <=> (2E,6Z,9Z,12Z,15Z,18Z)-Tetracosahexaenoyl-CoA + H2O (R07951, EC 4.2.1.119). Catalysed by (3R)-3-hydroxyacyl-CoA dehydrogenase / 3a,7a,12a-trihydroxy-5b-cholest-24-enoyl-CoA hydratase / enoyl-CoA hydratase 2: HSD17B4.
7. (3R,6Z,9Z,12Z,15Z,18Z)-3-Hydroxytetracosapentaenoyl-CoA => (6Z,9Z,12Z,15Z,18Z)-3-Oxotetracosapentaenoyl-CoA. (3R,6Z,9Z,12Z,15Z,18Z)-3-Hydroxytetracosapentaenoyl-CoA + NAD+ <=> (6Z,9Z,12Z,15Z,18Z)-3-Oxotetracosapentaenoyl-CoA + NADH + H+ (R07952, EC 1.1.1.-). Catalysed by (3R)-3-hydroxyacyl-CoA dehydrogenase / 3a,7a,12a-trihydroxy-5b-cholest-24-enoyl-CoA hydratase / enoyl-CoA hydratase 2: HSD17B4.
8. (6Z,9Z,12Z,15Z,18Z)-3-Oxotetracosapentaenoyl-CoA => (4Z,7Z,10Z,13Z,16Z)-Docosapentaenoyl-CoA. (4Z,7Z,10Z,13Z,16Z)-Docosapentaenoyl-CoA + Acetyl-CoA <=> CoA + (6Z,9Z,12Z,15Z,18Z)-3-Oxotetracosapentaenoyl-CoA (R07953, EC 2.3.1.16, 2.3.1.176). Catalysed by acetyl-CoA acyltransferase 1: ACAA1; sterol carrier protein 2: SCP2.

Reaction sequence 5
1. Acetyl-CoA => Malonyl-CoA. ATP + Acetyl-CoA + HCO3- <=> ADP + Orthophosphate + Malonyl-CoA (R00742, EC 6.4.1.2). Catalysed by acetyl-CoA carboxylase / biotin carboxylase 1: ACACA (127024560).
2. Malonyl-CoA => Malonyl-[acyl-carrier protein]. Malonyl-CoA + Acyl-carrier protein <=> CoA + Malonyl-[acyl-carrier protein] (R01626, EC 2.3.1.39, 2.3.1.85). Catalysed by [acyl-carrier-protein] S-malonyltransferase: MCAT (127025470); fatty acid synthase, animal type: FASN.
3. From the substrate of step 1: Acetyl-CoA => Acetyl-[acyl-carrier protein]. Acetyl-CoA + Acyl-carrier protein <=> CoA + Acetyl-[acyl-carrier protein] (R01624, EC 2.3.1.85). Catalysed by fatty acid synthase, animal type: FASN.
4. Acetyl-[acyl-carrier protein] + Malonyl-[acyl-carrier protein] => Acetoacetyl-[acp]. Reaction R04355 (FASN, OXSM), as in step 1 of reaction sequence 1.

Further reactions
- Hexadecanoic acid => Palmitoyl-CoA. ATP + Hexadecanoic acid + CoA <=> AMP + Palmitoyl-CoA + Diphosphate (R01280, EC 6.2.1.3). Catalysed by long-chain-fatty-acid---CoA ligase: ACSL1 (127015570), ACSL5 (127017569), ACSL4 (127019553), ACSL3 (127020010), ACSL6 (127021788); long-chain-fatty-acid---CoA ligase: ACSBG1 (127020429), ACSBG2 (127025473).
- Hexadecanoyl-[acp] => Hexadecanoic acid. Hexadecanoyl-[acp] + H2O <=> Acyl-carrier protein + Hexadecanoic acid (R01706, EC 2.3.1.85). Catalysed by fatty acid synthase, animal type: FASN.
- Hexadecanoyl-[acp] => 3-Oxostearoyl-[acp]. Hexadecanoyl-[acp] + Malonyl-[acyl-carrier protein] <=> 3-Oxostearoyl-[acp] + Acyl-carrier protein + CO2 (R07762, EC 2.3.1.179, 2.3.1.199). Catalysed by 3-oxoacyl-[acyl-carrier-protein] synthase II: OXSM; elongation of very long chain fatty acids protein 6: ELOVL6 (127015735).
- Palmitoyl-CoA => Hexadecanoic acid. Palmitoyl-CoA + H2O <=> CoA + Hexadecanoic acid (R01274, EC 3.1.2.22). Catalysed by palmitoyl-protein thioesterase: PPT1 (127024978).
- Palmitoyl-CoA => 3-Oxostearoyl-CoA. Malonyl-CoA + Palmitoyl-CoA <=> 3-Oxostearoyl-CoA + CoA + CO2 (R07758, EC 2.3.1.199). Catalysed by elongation of very long chain fatty acids protein 6: ELOVL6.
- 3-Oxostearoyl-CoA => 3-Hydroxyoctadecanoyl-CoA. 3-Oxostearoyl-CoA + NADPH + H+ <=> 3-Hydroxyoctadecanoyl-CoA + NADP+ (R07759, EC 1.1.1.330). Catalysed by 17beta-estradiol 17-dehydrogenase / very-long-chain 3-oxoacyl-CoA reductase: HSD17B12 (127016616).
- 3-Hydroxyoctadecanoyl-CoA => (2E)-Octadecenoyl-CoA. 3-Hydroxyoctadecanoyl-CoA <=> (2E)-Octadecenoyl-CoA + H2O (R07760, EC 4.2.1.134). Catalysed by very-long-chain (3R)-3-hydroxyacyl-CoA dehydratase: HACD1 (127012806), HACD2 (127018141), HACD3 (127020842), HACD4 (127027323).
- (2E)-Octadecenoyl-CoA => Stearoyl-CoA. (2E)-Octadecenoyl-CoA + NADPH + H+ <=> Stearoyl-CoA + NADP+ (R07761, EC 1.3.1.93). Catalysed by very-long-chain enoyl-CoA reductase: TECR (127019187).
- Links Stearoyl-CoA and Oleoyl-CoA. Stearoyl-CoA + 2 Ferrocytochrome b5 + Oxygen + 2 H+ <=> Oleoyl-CoA + 2 Ferricytochrome b5 + 2 H2O (R02222, EC 1.14.19.1). Catalysed by stearoyl-CoA desaturase (Delta-9 desaturase): SCD5 (127015672), SCD (127017920).
- Linoleoyl-CoA => gamma-Linolenoyl-CoA. Linoleoyl-CoA + 2 Ferrocytochrome b5 + Oxygen + 2 H+ <=> gamma-Linolenoyl-CoA + 2 Ferricytochrome b5 + 2 H2O (R03814, EC 1.14.19.3). Catalysed by acyl-CoA 6-desaturase (Delta-6 desaturase): FADS2 (127016608).
- (9Z,12Z,15Z)-Octadecatrienoyl-CoA => (6Z,9Z,12Z,15Z)-Octadecatetraenoyl-CoA. (9Z,12Z,15Z)-Octadecatrienoyl-CoA + 2 Ferrocytochrome b5 + Oxygen + 2 H+ <=> (6Z,9Z,12Z,15Z)-Octadecatetraenoyl-CoA + 2 Ferricytochrome b5 + 2 H2O (R07933, EC 1.14.19.3). Catalysed by acyl-CoA 6-desaturase (Delta-6 desaturase): FADS2.
- Oleoyl-CoA => (6Z,9Z)-Octadecadienoyl-CoA. Oleoyl-CoA + 2 Ferrocytochrome b5 + Oxygen + 2 H+ <=> (6Z,9Z)-Octadecadienoyl-CoA + 2 Ferricytochrome b5 + 2 H2O (R12167, EC 1.14.19.3). Catalysed by acyl-CoA 6-desaturase (Delta-6 desaturase): FADS2.
- L-Palmitoylcarnitine => Palmitoyl-CoA. Palmitoyl-CoA + L-Carnitine <=> CoA + L-Palmitoylcarnitine (R01923, EC 2.3.1.21). Catalysed by carnitine O-palmitoyltransferase 1, liver isoform: CPT1A (127017129); carnitine O-palmitoyltransferase 2: CPT2 (127018860).
- (9Z,12Z,15Z,18Z,21Z)-Tetracosapentaenoyl-CoA => (6Z,9Z,12Z,15Z,18Z,21Z)-Tetracosahexaenoyl-CoA. (9Z,12Z,15Z,18Z,21Z)-Tetracosapentaenoyl-CoA + 2 Ferrocytochrome b5 + Oxygen + 2 H+ <=> (6Z,9Z,12Z,15Z,18Z,21Z)-Tetracosahexaenoyl-CoA + 2 Ferricytochrome b5 + 2 H2O (R11110, EC 1.14.19.3). Catalysed by acyl-CoA 6-desaturase (Delta-6 desaturase): FADS2.
- (9Z,12Z,15Z,18Z)-Tetracosatetraenoyl-CoA => (6Z,9Z,12Z,15Z,18Z)-Tetracosapentaenoyl-CoA. (9Z,12Z,15Z,18Z)-Tetracosatetraenoyl-CoA + 2 Ferrocytochrome b5 + Oxygen + 2 H+ <=> (6Z,9Z,12Z,15Z,18Z)-Tetracosapentaenoyl-CoA + 2 Ferricytochrome b5 + 2 H2O (R11111, EC 1.14.19.3). Catalysed by acyl-CoA 6-desaturase (Delta-6 desaturase): FADS2.
- Icosenoyl-CoA => (8Z,11Z)-Icosadienoyl-CoA. Icosenoyl-CoA + 2 Ferrocytochrome b5 + Oxygen + 2 H+ <=> (8Z,11Z)-Icosadienoyl-CoA + 2 Ferricytochrome b5 + 2 H2O (R12168, EC 1.14.19.3). Catalysed by acyl-CoA 6-desaturase (Delta-6 desaturase): FADS2.
- (8Z,11Z)-Icosadienoyl-CoA => (5Z,8Z,11Z)-Icosatrienoyl-CoA. (8Z,11Z)-Icosadienoyl-CoA + 2 Ferrocytochrome b5 + Oxygen + 2 H+ <=> (5Z,8Z,11Z)-Icosatrienoyl-CoA + 2 Ferricytochrome b5 + 2 H2O (R12169, EC 1.14.19.44). Catalysed by acyl-CoA (8-3)-desaturase (Delta-5 desaturase): 127016483, 127016609, 127016776.
- (11Z,14Z,17Z)-Icosatrienoyl-CoA => (8Z,11Z,14Z,17Z)-Icosatetraenoyl-CoA. (11Z,14Z,17Z)-Icosatrienoyl-CoA + 2 Ferrocytochrome b5 + Oxygen + 2 H+ <=> (8Z,11Z,14Z,17Z)-Icosatetraenoyl-CoA + 2 Ferricytochrome b5 + 2 H2O (R12170, EC 1.14.19.3). Catalysed by acyl-CoA 6-desaturase (Delta-6 desaturase): FADS2.
- (8Z,11Z,14Z,17Z)-Icosatetraenoyl-CoA => (5Z,8Z,11Z,14Z,17Z)-Icosapentaenoyl-CoA. (8Z,11Z,14Z,17Z)-Icosatetraenoyl-CoA + 2 Ferrocytochrome b5 + Oxygen + 2 H+ <=> (5Z,8Z,11Z,14Z,17Z)-Icosapentaenoyl-CoA + 2 Ferricytochrome b5 + 2 H2O (R11060, EC 1.14.19.44). Catalysed by acyl-CoA (8-3)-desaturase (Delta-5 desaturase): 127016483, 127016609, 127016776.
- (11Z,14Z)-Icosadienoyl-CoA => 8,11,14-Eicosatrienoyl-CoA. (11Z,14Z)-Icosadienoyl-CoA + 2 Ferrocytochrome b5 + Oxygen + 2 H+ <=> 8,11,14-Eicosatrienoyl-CoA + 2 Ferricytochrome b5 + 2 H2O (R12171, EC 1.14.19.3). Catalysed by acyl-CoA 6-desaturase (Delta-6 desaturase): FADS2.
- 8,11,14-Eicosatrienoyl-CoA => Arachidonyl-CoA. 8,11,14-Eicosatrienoyl-CoA + 2 Ferrocytochrome b5 + Oxygen + 2 H+ <=> Arachidonyl-CoA + 2 Ferricytochrome b5 + 2 H2O (R11059, EC 1.14.19.44). Catalysed by acyl-CoA (8-3)-desaturase (Delta-5 desaturase): 127016483, 127016609, 127016776.
- Malonate => Malonyl-CoA. ATP + Malonate + CoA <=> AMP + Diphosphate + Malonyl-CoA (R12300, EC 6.2.1.76, 6.2.1.-). Catalysed by malonyl-CoA/methylmalonyl-CoA synthetase: ACSF3 (127021279).

Other genes on the map
- ELOVL2 (127012662): elongation of very long chain fatty acids protein 2 [K10205; EC 2.3.1.199]
- ELOVL5 (127014715): elongation of very long chain fatty acids protein 5 [K10244; EC 2.3.1.199]
- ELOVL1 (127018912): elongation of very long chain fatty acids protein 1 [K10247; EC 2.3.1.199]
- ELOVL4 (127014793): elongation of very long chain fatty acids protein 4 isoform X1 [K10249; EC 2.3.1.199]
- 127029033: elongation of very long chain fatty acids protein 4-like [K10249; EC 2.3.1.199]
- ELOVL7 (127027515): LOW QUALITY PROTEIN: elongation of very long chain fatty acids protein 7 [K10250; EC 2.3.1.199]

Name of this pathway: Fatty acid metabolism - Gymnogyps californianus (California condor)
KEGG pathway gcl01212

Modules complete in this genome
- beta-Oxidation, acyl-CoA synthesis (M00086)
- Fatty acid elongation in endoplasmic reticulum (M00415)
- Fatty acid biosynthesis, initiation (M00082)
- Fatty acid biosynthesis, elongation (M00083)
- Fatty acid elongation in mitochondria (M00085)
- beta-Oxidation (M00087)
- beta-Oxidation, peroxisome, VLCFA (M00861)
